purine deoxyribonucleosides degradation II in Citrobacter portucalensis
Subsystem of Citrobacter_portucalensis_Metacyc (JunGeng/Microbiota-D3), a genome-scale metabolic model of Citrobacter portucalensis. It holds 3 reactions and 3 genes.

1. deoxyguanosine phosphorylase, EC 2.4.2.1
   2'-deoxyguanosine + phosphate <-> 2-deoxy-alpha-D-ribose 1-phosphate + guanine  (system)
   Genes: deoD [WP_000224864.1] or WP_032942921.1

2. deoxyinosine phosphorylase, EC 2.4.2.1
   2'-deoxyinosine + phosphate <-> 2-deoxy-alpha-D-ribose 1-phosphate + hypoxanthine  (system)
   Genes: deoD [WP_000224864.1] or WP_032942921.1

3. deoxyadenosine deaminase, EC 3.5.4.4
   2'-deoxyadenosine + H+ + H2O -> ammonium + 2'-deoxyinosine  (system)
   Genes: WP_079934112.1